Pentose and glucuronate interconversions in Staphylococcus aureus subsp aureus C160
Subsystem of AGORA2 Staphylococcus aureus subsp aureus C160, a genome-scale metabolic model of Staphylococcus aureus subsp aureus C160, version 2.01. It holds 3 reactions and 3 genes.

1. L-arabinitol:NADP oxidoreductase (ABTOXy), EC 1.1.1.21
   L-arabinitol + NADP+ <=> L-arabinose + H+ + NADPH  (cytosol)
   Genes: SFAG_RS16605 or SFAG_RS11645

2. L-ribulose-5-phosphate 3-epimerase (RB5PE), EC 5.1.3.22, 5.-.-.-
   L-Ribulose 5-phosphate <=> L-Xylulose 5-phosphate  (cytosol)
   Genes: 585150.3.2187_38.peg

3. UDPglucoseNAD+ oxidoreductase (UDPGDr), EC 1.1.1.22
   H2O + 2 NAD+ + UDPglucose <=> 3 H+ + 2 NADH + UDP-D-glucuronate  (cytosol)

Genes: SFAG_RS16605, SFAG_RS11645, 585150.3.2187_38.peg